Drug metabolism - cytochrome P450 in Alistipes communis
Subsystem of 2585118.3 (emmamglass/ProbioticsAndWomensHealth), a genome-scale metabolic model of Alistipes communis. It holds 4 reactions and 3 genes.
The model file names no subsystems; reactions are grouped by the subsystem or pathway that their identifiers have in BiGG, VMH, KEGG or MetaCyc, so a group may be only a fragment of its pathway.
Gene identifiers with a prefix, such as ges:VT84_03795, appear to be sequence matches in KEGG and can belong to other species.

- Aldophosphamide + GSH <=> 4-Glutathionyl cyclophosphamide + H2O in the cytosol. 4-Glutathionyl Cyclophosphamide Hydrolase (EC 2.5.1.18), encoded by ges:VT84_03795 or acou:A5CBH24_21770.
- 2-Phenyl-1,3-propanediol monocarbamate + NAD <=> 3-Carbamoyl-2-phenylpropionaldehyde + NADH + H+ in the cytosol. 2-phenyl-1,3-propanediol monocarbamate:NAD+ oxidoreductase (EC 1.1.1.1), encoded by lfu:HR49_11570.
- 4-Hydroxy-5-phenyltetrahydro-1,3-oxazin-2-one + NAD => 5-Phenyl-1,3-oxazinane-2,4-dione + NADH + H+ in the cytosol. 4-hydroxy-5-phenyltetrahydro-1,3-oxazin-2-one:NAD+ oxidoreductase (EC 1.1.1.1), encoded by lfu:HR49_11570.
- NADH + H+ + Aldophosphamide <=> Alcophosphamide + NAD in the cytosol. alcophosphamide:NAD+ oxidoreductase (EC 1.1.1.1), encoded by lfu:HR49_11570.